Phosphatidylcholine Biosynthesis PC(24:0/20:4(8Z,11Z,14Z,17Z)) (PW168459)

Organism: Rattus norvegicus
Category: Metabolic
Propagated by homology from PW015887

Summary:
Phosphatidylcholines (PC) are a class of phospholipids that incorporate a phosphocholine headgroup into a diacylglycerol backbone. They are the most abundant phospholipid in eukaryotic cell membranes and has both structural and signalling roles. In eukaryotes, there exist two phosphatidylcholine biosynthesis pathways: the Kennedy pathway and the methylation pathway. The Kennedy pathway begins with the direct phosphorylation of free choline into phosphocholine followed by conversion into CDP-choline and subsequently phosphatidylcholine. It is the major synthesis route in animals. The methylation pathway involves the 3 successive methylations of phosphatidylethanolamine to form phosphatidylcholine. The first reaction of the Kennedy pathway involves the cytosol-localized enzyme choline/ethanolamine kinase catalyzing the conversion of choline into phosphocholine. Second, choline-phosphate cytidylyltransferase, localized to the endoplasmic reticulum membrane, catalyzes the conversion of phosphocholine to CDP-choline. Last, choline/ethanolaminephosphotransferase catalyzes phosphatidylcholine biosynthesis from CDP-choline. It requires either magnesium or manganese ions as cofactors. A parallel Kennedy pathway forms phosphatidylethanolamine from ethanolamine - the only difference being a different enzyme, ethanolamine-phosphate cytidylyltransferase, catalyzing the second step. Phosphatidylethanolamine is also synthesized from phosphatidylserine in the mitochondrial membrane by phosphatidylserine decarboxylase. Phosphatidylethanolamine funnels into the methylation pathway in which phosphatidylethanolamine N-methyltransferase (PEMT) then catalyzes three sequential N-methylation steps to convert phosphatidylethanolamine to phosphatidylcholine. PEMT uses S-adenosyl-L-methionine as a methyl donor.

Proteins:
Ethanolamine-phosphate cytidylyltransferase (Pcyt2, Q6AZ30); Ethanolamine-phosphate cytidylyltransferase (Pcyt2, O88637); Phosphatidylethanolamine N-methyltransferase (Pemt, Q08388); Phosphatidylethanolamine N-methyltransferase (Pemt, Q5BK89); Choline-phosphate cytidylyltransferase; Choline/ethanolamine kinase; Choline/EthanolaminePhosphoTransferase

Genes in the diagram:
Pcyt1b, Etnk2, Selenoi, Pisd

Metabolites:
Adenosine diphosphate; Adenosine triphosphate; Carbon dioxide; CDP-Choline; CDP-ethanolamine; Choline; Cytidine monophosphate; Cytidine triphosphate; DG(24:0/20:4(8Z,11Z,14Z,17Z)/0:0); Ethanolamine; Hydrogen Ion; O-Phosphoethanolamine; PC(24:0/20:4(8Z,11Z,14Z,17Z)); PE(24:0/20:4(8Z,11Z,14Z,17Z)); PE-NMe(24:0/20:4(8Z,11Z,14Z,17Z)); PE-NMe2(24:0/20:4(8Z,11Z,14Z,17Z)); Phosphorylcholine; PS(24:0/20:4(8Z,11Z,14Z,17Z)); Pyrophosphate; S-Adenosylhomocysteine; S-Adenosylmethionine

Reactions among these elements:
1. Ethanolamine + Adenosine triphosphate => O-Phosphoethanolamine + Adenosine diphosphate + Hydrogen Ion; catalysed by Choline/ethanolamine kinase (Chka)
2. Cytidine triphosphate + O-Phosphoethanolamine => Pyrophosphate + CDP-ethanolamine; catalysed by Ethanolamine-phosphate cytidylyltransferase (Pcyt2)
3. CDP-ethanolamine + DG(24:0/20:4(8Z,11Z,14Z,17Z)/0:0) => Cytidine monophosphate + PE(24:0/20:4(8Z,11Z,14Z,17Z)); catalysed by Choline/ethanolaminephosphotransferase
4. S-Adenosylmethionine + PE(24:0/20:4(8Z,11Z,14Z,17Z)) => S-Adenosylhomocysteine + PE-NMe(24:0/20:4(8Z,11Z,14Z,17Z)); catalysed by Phosphatidylethanolamine N-methyltransferase
5. PE-NMe(24:0/20:4(8Z,11Z,14Z,17Z)) + S-Adenosylmethionine => PE-NMe2(24:0/20:4(8Z,11Z,14Z,17Z)) + S-Adenosylhomocysteine; catalysed by Phosphatidylethanolamine N-methyltransferase
6. S-Adenosylmethionine + PE-NMe2(24:0/20:4(8Z,11Z,14Z,17Z)) => S-Adenosylhomocysteine + PC(24:0/20:4(8Z,11Z,14Z,17Z)); catalysed by Phosphatidylethanolamine N-methyltransferase
7. Choline + Adenosine triphosphate => Phosphorylcholine + Adenosine diphosphate; catalysed by Choline/ethanolamine kinase (Chka)
8. Phosphorylcholine + Cytidine triphosphate + Hydrogen Ion => CDP-Choline + Pyrophosphate; catalysed by Choline-phosphate cytidylyltransferase (Pcyt1a)
9. CDP-Choline + DG(24:0/20:4(8Z,11Z,14Z,17Z)/0:0) => Cytidine monophosphate + Hydrogen Ion + PC(24:0/20:4(8Z,11Z,14Z,17Z)); catalysed by Choline/ethanolaminephosphotransferase
10. Phosphorylcholine => CDP-Choline; catalysed by Choline-phosphate cytidylyltransferase A (Pcyt2)
11. PS(24:0/20:4(8Z,11Z,14Z,17Z)) => PE(24:0/20:4(8Z,11Z,14Z,17Z)) + Carbon dioxide; catalysed by Phosphatidylserine decarboxylase